MetaCyc:S-adenosyl-L-methionine salvage II in an organism or community that the file does not name
Subsystem of Model Exported from COBRA Toolbox (emilpaulitz/PCM), a genome-scale metabolic model of an organism or community that the file does not name. It holds 3 reactions and 1 gene.

1. S-adenosyl-L-homocysteine hydrolase (R00192), EC 3.13.2.1
   H2O, water + Adenosylhomocysteine + 0.447505 prot_standard => Adenosine + Homocysteine  (chloroplast)
   Note: Evidence and GPR from Uniprot or BRENDA

2. 5-Methyltetrahydropteroyltri-L-glutamate:L-homocysteine S-methyltransferase (R04405), EC 2.1.1.14
   5-Methyltetrahydropteroyltri-L-glutamate + Homocysteine + 35.1491 prot_G01289 => L-Methionine + Tetrahydropteroyltri-L-glutamate  (chloroplast)
   Genes: ATSus_1_5G28400

3. ATP:L-methionine S-adenosyltransferase (R00177), EC 2.5.1.6
   H2O, water + Adenosine 5-triphosphate + L-Methionine + 0.447505 prot_standard => Orthophosphate + Diphosphate, Pyrophosphate + S-Adenosylmethionine  (chloroplast)
   Note: Evidence and GPR from Uniprot or BRENDA